AGORA2 Cutibacterium acnes HL067PA1: Zeatin biosynthesis
Organism: Cutibacterium acnes HL067PA1
3 reactions and 3 genes.

1. 2-Isopentenyl-diphosphate:ATP delta2-isopentenyltransferase
   ATP + Dimethylallyl diphosphate + H+ <=> Isopentenyladenosine-5-triphosphate + Diphosphate  (cytosol)
   Genes: WP_002517047.1 or HMPREF9608_RS04745

2. O-Acetyl-L-serine acetate-lyase (adding N6-substituted adenine)
   O-Acetyl-L-serine + trans-Zeatin <=> Acetate + H+ + Lupinate  (cytosol)
   Genes: WP_002515322.1

3. 2-Isopentenyl-diphosphate:ADP delta2-isopentenyltransferase
   ADP + Dimethylallyl diphosphate + H+ <=> Isopnetenyladenosine-5-diphosphate + Diphosphate  (cytosol)
   Genes: HMPREF9608_RS04745 or WP_002517047.1

Genes: WP_002517047.1, HMPREF9608_RS04745, WP_002515322.1